Cardiolipin Biosynthesis CL(i-12:0/i-21:0/i-20:0/i-21:0) (SMP0054237, PW055145)

Organism: Homo sapiens
Category: Disease

Summary:
Cardiolipin (CL) is an important component of the inner mitochondrial membrane where it constitutes about 20% of the total lipid composition. It is essential for the optimal function of numerous enzymes that are involved in mitochondrial energy metabolism. (Wikipedia) Cardiolipin biosynthesis occurs mainly in the mitochondria, but there also exists an alternative synthesis route for CDP-diacylglycerol that takes place in the endoplasmic reticulum. This second route may supplement this pathway. All membrane-localized enzymes are coloured dark green in the image. First, dihydroxyacetone phosphate (or glycerone phosphate) from glycolysis is used by the cytosolic enzyme glycerol-3-phosphate dehydrogenase [NAD(+)] to synthesize sn-glycerol 3-phosphate. Second, the mitochondrial outer membrane enzyme glycerol-3-phosphate acyltransferase esterifies an acyl-group to the sn-1 position of sn-glycerol 3-phosphate to form 1-acyl-sn-glycerol 3-phosphate (lysophosphatidic acid or LPA). Third, the enzyme 1-acyl-sn-glycerol-3-phosphate acyltransferase converts LPA into phosphatidic acid (PA or 1,2-diacyl-sn-glycerol 3-phosphate) by esterifying an acyl-group to the sn-2 position of the glycerol backbone. PA is then transferred to the inner mitochondrial membrane to continue cardiolipin synthesis. Fourth, magnesium-dependent phosphatidate cytidylyltransferase catalyzes the conversion of PA into CDP-diacylglycerol. Fifth, CDP-diacylglycerol--glycerol-3-phosphate 3-phosphatidyltransferase synthesizes phosphatidylglycerophosphate (PGP). Sixth, phosphatidylglycerophosphatase and protein-tyrosine phosphatase dephosphorylates PGP to form phosphatidylglycerol (PG). Last, cardiolipin synthase catalyzes the synthesis of cardiolipin by transferring a phosphatidyl group from a second CDP-diacylglycerol to PG. It requires a divalent metal cation cofactor. Newly synthesized cardiolipins undergo remodeling, a process carried out by the enzyme tafazzin. A mutated tafazzin gene disrupts this post-synthetic remodeling and causes Barth syndrome (BTHS), an X-linked human disease (PMID: 16973164). BTHS patients seem to lack acyl specificity and consequently, many potential cardiolipin species can exist (PMID: 16226238).

Reactions:
1. NADH + Dihydroxyacetone phosphate + Hydrogen Ion => NAD + Glycerol 3-phosphate; catalyst: Glycerol-3-phosphate dehydrogenase [NAD(+)], cytoplasmic (GPD1)
2. Isododecanoyl-CoA + Glycerol 3-phosphate => Coenzyme A + LPA(i-12:0/0:0); catalyst: Glycerol-3-phosphate acyltransferase 1, mitochondrial (GPAM)
3. LPA(i-12:0/0:0) + Isoheneicosanoyl-CoA => Coenzyme A + PA(i-12:0/i-21:0); catalyst: 1-acyl-sn-glycerol-3-phosphate acyltransferase epsilon (AGPAT5)
4. Cytidine triphosphate + PA(i-12:0/i-21:0) => CDP-DG(i-12:0/i-21:0) + Pyrophosphate; catalyst: Phosphatidate cytidylyltransferase 2 (CDS2); EC 2.7.7.41
5. CDP-DG(i-12:0/i-21:0) + Glycerol 3-phosphate => Cytidine monophosphate + PGP(i-12:0/i-21:0); catalyst: CDP-diacylglycerol--glycerol-3-phosphate 3-phosphatidyltransferase, mitochondrial (PGS1); EC 2.7.8.5
6. Water + PGP(i-12:0/i-21:0) => Phosphate + PG(i-12:0/i-21:0); catalyst: Phosphatidylglycerophosphatase and protein-tyrosine phosphatase 1 (PTPMT1)
7. CDP-DG(i-20:0/i-21:0) + PG(i-12:0/i-21:0) => Cytidine monophosphate + CL(i-12:0/i-21:0/i-20:0/i-21:0); catalyst: Cardiolipin synthase (CRLS1)

Linked pathways:
Glycolysis via Dihydroxyacetone phosphate

Proteins:
Phosphatidate cytidylyltransferase 2 (CDS2, O95674); Cardiolipin synthase (CRLS1, Q9UJA2); CDP-diacylglycerol--glycerol-3-phosphate 3-phosphatidyltransferase, mitochondrial (PGS1, Q32NB8); Glycerol-3-phosphate acyltransferase 1, mitochondrial (GPAM, Q9HCL2); Glycerol-3-phosphate dehydrogenase [NAD(+)], cytoplasmic (GPD1, P21695); Phosphatidylglycerophosphatase and protein-tyrosine phosphatase 1 (PTPMT1, Q8WUK0); 1-acyl-sn-glycerol-3-phosphate acyltransferase epsilon (AGPAT5, Q9NUQ2)

Metabolites:
CDP-DG(i-12:0/i-21:0); CDP-DG(i-20:0/i-21:0); CL(i-12:0/i-21:0/i-20:0/i-21:0); Coenzyme A; Cytidine monophosphate; Cytidine triphosphate; Dihydroxyacetone phosphate; Glycerol 3-phosphate; Hydrogen Ion; Isododecanoyl-CoA; Isoheneicosanoyl-CoA; LPA(i-12:0/0:0); NAD; NADH; PA(i-12:0/i-21:0); PG(i-12:0/i-21:0); PGP(i-12:0/i-21:0); Phosphate; Pyrophosphate; Water

References:
PMID 16678169, PMID 21173190, PMID 22409430, PMID 18238778, PMID 16460752, PMID 24549054, PMID 7772607, PMID 14702039, PMID 17974005